Transport in an organism or community that the file does not name
Subsystem of alpha_day_rs (Subasree514/Flux_Simulations), a genome-scale metabolic model of an organism or community that the file does not name. It holds 4 reactions.

- HYDROGEN-PEROXIDE [cytoplasm] ⇌ HYDROGEN-PEROXIDE [vacuole]. H2O2 transport,Vacuolar, no gene assigned.
- Nitrite [cytoplasm] → Nitrite [plastid]. no2 into chloroplast, no gene assigned.
- H2CO3 [cytoplasm] ⇌ H2CO3 [extracellular]. Extracellular transport, no gene assigned.
- H2CO3 [cytoplasm] → H2CO3 [plastid]. Chlorplastic tranport, no gene assigned. Closed in the default model.